AGORA2 Cutibacterium acnes HL027PA2: Ubiquinone and other terpenoid-quinone biosynthesis
Organism: Cutibacterium acnes HL027PA2
20 reactions and 9 genes.

reaction | equation | compartment | EC | gene rule | PMID
AMMQLT8: S-adenosylmethione:2-demthylmenaquinole methyltransferase (menaquinone 8) | 2-Demethylmenaquinol 8 + S-Adenosyl-L-methionine => S-Adenosyl-L-homocysteine + H+ + Menaquinol 8 | cytosol | 2.1.1.163 | - | -
AMMQT8r: S-adenosylmethione:2-demthylmenaquinone methyltransferase (menaquinone 8) | 2-Demethylmenaquinone 8 + S-Adenosyl-L-methionine <=> S-Adenosyl-L-homocysteine + H+ + Menaquinone 8 | cytosol | - | 765112.3.1055.peg | -
CHRPL: Chorismate pyruvate lyase | chorismate => 4-hydroxybenzoate + Pyruvate | cytosol | 4.1.3.40 | - | -
HBZOPT: Hydroxybenzoate octaprenyltransferase | 4-hydroxybenzoate + all-trans-Octaprenyl diphosphate => 3-Octaprenyl-4-hydroxybenzoate + Diphosphate | cytosol | 2.5.1.39 | - | -
OPHBDC: Octaprenyl-hydroxybenzoate decarboxylase | 3-Octaprenyl-4-hydroxybenzoate + H+ => 2-Octaprenylphenol + CO2 | cytosol | 4.1.1.- | - | -
OPHHX3: 2-Octaprenylphenol hydroxylase (anaerobic) | 2-Octaprenylphenol + 2 ATP + 3 H2O + NAD+ => 2-Octaprenyl-6-hydroxyphenol + 2 ADP + 3 H+ + NADH + 2 phosphate | cytosol | - | - | -
OHPHM: 2-octaprenyl-6-hydroxyphenol methylase | 2-Octaprenyl-6-hydroxyphenol + S-Adenosyl-L-methionine => 2-Octaprenyl-6-methoxyphenol + S-Adenosyl-L-homocysteine + H+ | cytosol | 2.1.1.222, 2.1.1.64 | - | -
OMPHHX3: 2-octaprenyl-6-methoxyphenol hydroxylase (anaerobic) | 2-Octaprenyl-6-methoxyphenol + 2 ATP + 3 H2O + NAD+ => 2-Octaprenyl-6-methoxy-1,4-benzoquinol + 2 ADP + 3 H+ + NADH + 2 phosphate | cytosol | 1.14.13.- | - | -
OMBZLM: 2-Octaprenyl-6-methoxy-benzoquinol methylase | 2-Octaprenyl-6-methoxy-1,4-benzoquinol + S-Adenosyl-L-methionine => 2-Octaprenyl-3-methyl-6-methoxy- 1,4-benzoquinol + S-Adenosyl-L-homocysteine + H+ | cytosol | 2.1.1.201 | - | -
OMMBLHX3: 2-Octaprenyl-3-methyl-6-methoxy-1,4-benzoquinol hydroxylase (anaerobic) | 2-Octaprenyl-3-methyl-6-methoxy- 1,4-benzoquinol + 2 ATP + 3 H2O + NAD+ => 2-Octaprenyl-3-methyl-5-hydroxy-6-methoxy-1,4-benzoquinol + 2 ADP + 3 H+ + NADH + 2 phosphate | cytosol | 1.14.13.- | - | -
DMQMT: 3-Dimethylubiquinonol 3-methyltransferase | 2-Octaprenyl-3-methyl-5-hydroxy-6-methoxy-1,4-benzoquinol + S-Adenosyl-L-methionine => S-Adenosyl-L-homocysteine + H+ + Ubiquinol-8 | cytosol | 2.1.1.64 | - | -
ICHORS: isochorismate synthase | chorismate <=> Isochorismate | cytosol | 5.4.99.6 | 765112.3.671.peg | -
SEPHCHS: 2-succinyl-5-enolpyruvyl-6-hydroxy-3-cyclohexene-1-carboxylic-acid synthase | 2-Oxoglutarate + H+ + Isochorismate => 2-Succinyl-5-enolpyruvyl-6-hydroxy-3-cyclohexene-1-carboxylate + CO2 | cytosol | 2.2.1.9 | 765112.3.672.peg | -
SHCHCS3: 2-succinyl-6-hydroxy-2,4-cyclohexadiene-1-carboxylate synthase | 2-Succinyl-5-enolpyruvyl-6-hydroxy-3-cyclohexene-1-carboxylate => 2-Succinyl-6-hydroxy-2,4-cyclohexadiene-1-carboxylate + Pyruvate | cytosol | 4.2.99.20 | - | -
SUCBZS: O-succinylbenzoate-CoA synthase | 2-Succinyl-6-hydroxy-2,4-cyclohexadiene-1-carboxylate => H2O + o-Succinylbenzoate | cytosol | 4.2.1.- | 765112.3.673.peg | -
SUCBZL: o-succinylbenzoate-CoA ligase | ATP + CoA + o-Succinylbenzoate => AMP + Diphosphate + O-Succinylbenzoyl-CoA | cytosol | 6.2.1.26 | 765112.3.669.peg | -
DHNAS: 1,4-dihydroxy-2-naphthoyl-CoA synthase | H+ + O-Succinylbenzoyl-CoA => 1,4-Dihydroxy-2-naphthoyl-CoA + H2O | cytosol | - | HMPREF9610_RS07880 | -
NCOAH: 1,4-dihydroxy-2-naphthoyl-CoA hydrolase | 1,4-Dihydroxy-2-naphthoyl-CoA + H2O => CoA + 1,4-Dihydroxy-2-naphthoate + H+ | cytosol | - | 765112.3.789.peg | -
DHNAOT: 1,4-dihydroxy-2-naphthoate octaprenyltransferase | 1,4-Dihydroxy-2-naphthoate + all-trans-Octaprenyl diphosphate => 2-Demethylmenaquinone 8 + CO2 + H+ + Diphosphate | cytosol | - | 765112.3.1063.peg | -
NPHS: naphthoate synthase | O-Succinylbenzoyl-CoA => CoA + 1,4-Dihydroxy-2-naphthoate | cytosol | 4.1.3.36 | 765112.3.668.peg | -

Genes: 765112.3.1055.peg, 765112.3.1063.peg, HMPREF9610_RS07880, 765112.3.671.peg, 765112.3.789.peg, 765112.3.668.peg, 765112.3.672.peg, 765112.3.669.peg, 765112.3.673.peg